One subsystem of KBase model GCF_000696485.1, a genome-scale metabolic model of Halomonas campaniensis: 12 reactions and 7 genes.
The model file names no subsystems; reactions are grouped by the subsystem or pathway that their identifiers have in BiGG, VMH, KEGG or MetaCyc, so a group may be only a fragment of its pathway.

- NADPH + H+ + 1-Hydroxy-2-methyl-2-butenyl 4-diphosphate => H2O + NADP + DMAPP in the cytosol. dimethyallyl diphosphate:NADP+ oxidoreductase (EC 1.17.1.2), encoded by FF32_RS03045.
- Isopentenyldiphosphate + DMAPP => PPi + H+ + Geranyldiphosphate in the cytosol. Dimethylallyl-diphosphate:isopentenyl-diphosphate (EC 2.5.1.1), encoded by FF32_RS05100.
- Isopentenyldiphosphate + Geranyldiphosphate => PPi + H+ + Farnesyldiphosphate in the cytosol. Geranyl-diphosphate:isopentenyl-diphosphate geranyltrans-transferase (EC 2.5.1.10), encoded by FF32_RS05100.
- 8 Isopentenyldiphosphate + Farnesyldiphosphate <=> 8 PPi + 8 H+ + Bactoprenyl diphosphate in the cytosol. Undecaprenyl diphosphate synthase (EC 2.5.1.31), encoded by FF32_RS08595.
- 3 Isopentenyldiphosphate + Farnesyldiphosphate => 3 PPi + 3 H+ + all-trans-Hexaprenyl diphosphate in the cytosol. (2E,6E)-farnesyl-diphosphate:isopentenyl-diphosphate farnesyltranstransferase (adding 3 isopentenyl units) (EC 2.5.1.83), no gene assigned.
- NADP + 2-C-methyl-D-erythritol4-phosphate <=> NADPH + H+ + 1-deoxy-D-xylulose5-phosphate in the cytosol. 1-Deoxy-D-xylulose-5-phosphate isomeroreductase (EC 1.1.1.267), encoded by FF32_RS08605.
- NADH + H+ + 1-Hydroxy-2-methyl-2-butenyl 4-diphosphate => H2O + NAD + DMAPP in the cytosol. 1-hydroxy-2-methyl-2-(E)-butenyl 4-diphosphate reductase (dmpp) (EC 1.17.1.2), encoded by FF32_RS03045.
- NADH + H+ + 1-Hydroxy-2-methyl-2-butenyl 4-diphosphate => H2O + NAD + Isopentenyldiphosphate in the cytosol. isopentenyl-diphosphate:NAD+ oxidoreductase (EC 1.17.1.2), encoded by FF32_RS03045.
- CTP + 2-C-methyl-D-erythritol4-phosphate <=> PPi + 4--cytidine5-diphospho-2-C-methyl-D-erythritol in the cytosol. CTP: 2-C-Methyl-D-erythritol 4-phosphate cytidylyltransferase (EC 2.7.7.60), encoded by FF32_RS01590.
- ATP + 4--cytidine5-diphospho-2-C-methyl-D-erythritol <=> ADP + H+ + 2-phospho-4--cytidine5-diphospho-2-C-methyl-D-erythritol in the cytosol. ATP:4-(Cytidine 5'-diphospho)-2-C-methyl-D-erythritol 2-phosphotransferase (EC 2.7.1.148), encoded by FF32_RS11490.
- 2-phospho-4--cytidine5-diphospho-2-C-methyl-D-erythritol <=> CMP + 2-C-methyl-D-erythritol2-4-cyclodiphosphate in the cytosol. 2-Phospho-4-(cytidine 5'-diphospho)-2-C-methyl-D-erythritol CMP-lyase (cyclizing) (EC 4.6.1.12), encoded by FF32_RS01585.
- NADPH + H+ + 1-Hydroxy-2-methyl-2-butenyl 4-diphosphate => H2O + NADP + Isopentenyldiphosphate in the cytosol. isopentenyl-diphosphate:NAD(P)+ oxidoreductase (EC 1.17.1.2), encoded by FF32_RS03045.

Genes: FF32_RS03045, FF32_RS08605, FF32_RS01585, FF32_RS11490, FF32_RS01590, FF32_RS05100, FF32_RS08595

Subsystem: Terpenoid backbone biosynthesis